Cardiolipin Biosynthesis CL(i-12:0/a-17:0/18:2(9Z,11Z)/i-19:0)[rac] (SMP0595473)

Organism: Rattus norvegicus
Category: Metabolite Pathway / Metabolic
Propagated by homology from SMP0366991

Description
Cardiolipin (CL) is an important component of the inner mitochondrial membrane where it constitutes about 20% of the total lipid composition. It is essential for the optimal function of numerous enzymes that are involved in mitochondrial energy metabolism (Wikipedia). Cardiolipin biosynthesis occurs mainly in the mitochondria, but there also exists an alternative synthesis route for CDP-diacylglycerol that takes place in the endoplasmic reticulum. This second route may supplement this pathway. All membrane-localized enzymes are coloured dark green in the image. First, dihydroxyacetone phosphate (or glycerone phosphate) from glycolysis is used by the cytosolic enzyme glycerol-3-phosphate dehydrogenase [NAD(+)] to synthesize sn-glycerol 3-phosphate. Second, the mitochondrial outer membrane enzyme glycerol-3-phosphate acyltransferase esterifies an acyl-group to the sn-1 position of sn-glycerol 3-phosphate to form 1-acyl-sn-glycerol 3-phosphate (lysophosphatidic acid or LPA). Third, the enzyme 1-acyl-sn-glycerol-3-phosphate acyltransferase converts LPA into phosphatidic acid (PA or 1,2-diacyl-sn-glycerol 3-phosphate) by esterifying an acyl-group to the sn-2 position of the glycerol backbone. PA is then transferred to the inner mitochondrial membrane to continue cardiolipin synthesis. Fourth, magnesium-dependent phosphatidate cytidylyltransferase catalyzes the conversion of PA into CDP-diacylglycerol. Fifth, CDP-diacylglycerol--glycerol-3-phosphate 3-phosphatidyltransferase synthesizes phosphatidylglycerophosphate (PGP). Sixth, phosphatidylglycerophosphatase and protein-tyrosine phosphatase dephosphorylates PGP to form phosphatidylglycerol (PG). Last, cardiolipin synthase catalyzes the synthesis of cardiolipin by transferring a phosphatidyl group from a second CDP-diacylglycerol to PG. It requires a divalent metal cation cofactor.

References
PMID 15057822, PMID 22673903, PMID 15489334, PMID 15632090